Xenobiotics metabolism in Enterococcus faecalis EnGen0253
Subsystem of AGORA2 Enterococcus faecalis EnGen0253, a genome-scale metabolic model of Enterococcus faecalis EnGen0253, version 2.01. It holds 35 reactions and 32 genes.

- 5-Aminoimidazole + Carbon dioxide <=> 4-Amino-5-imidazolecarboxylic acid + proton in the cytosol. 5-Amino-4-imidazole carboxylate synthase, encoded by WP_002355939.1.
- Aldophosphamide + proton + Nicotinamide adenine dinucleotide - reduced <=> Alcophosphamide + Nicotinamide adenine dinucleotide in the cytosol. alcophosphamide:NAD+ oxidoreductase, encoded by U9C_RS08315 or WP_002365378.1 or WP_002363992.1 or U9C_RS12550.
- Water + Nicotinamide adenine dinucleotide + o-Formylbenzoic acid <=> 2 proton + Nicotinamide adenine dinucleotide - reduced + Phthalate in the cytosol. 2-carboxybenzaldehyde dehydrogenase, encoded by U9C_RS10625 or WP_002381968.1.
- 2-Hydroxymuconate semialdehyde + Carbon dioxide <=> 3-Carboxy-2-hydroxymuconate semialdehyde + proton in the cytosol. 3-Carboxy-2-hydroxymuconate semialdehyde decarboxylase, encoded by WP_002355939.1.
- Cyanohydrin <=> hydrogen cyanide + Ketone in the cytosol. Cyanohydrin benzaldehyde-lyase, encoded by WP_002388302.1 or WP_002362827.1.
- Water + 2,5-Pyrroledione <=> proton + Maleamate in the cytosol. cyclic-imide amidohydrolase (decyclicizing), encoded by WP_002365023.1 or U9C_RS15850.
- Bis(4-chlorophenyl)methane + Carbon dioxide <=> Bis(4-chlorophenyl)acetate + proton in the cytosol. Bis(4-chlorophenyl)methane carboxylase, encoded by WP_002355939.1.
- cis-3-Chloro-2-propene-1-ol + Nicotinamide adenine dinucleotide <=> cis-3-Chloroallyl aldehyde + proton + Nicotinamide adenine dinucleotide - reduced in the cytosol. cis-3-Chloro-2-propene-1-ol:NAD+ oxidoreductase, encoded by U9C_RS12550 or WP_002363992.1 or WP_002365378.1 or U9C_RS08315.
- Cyclopropylmelamine + Water + proton <=> N-Cyclopropylammeline + Ammonium in the cytosol. Cyromazine hydrolase, encoded by U9C_RS15440.
- N-Cyclopropylammeline + Water + proton <=> N-Cyclopropylammelide + Ammonium in the cytosol. N-Cyclopropylammeline Hydrolase, encoded by U9C_RS15440.
- N-Cyclopropylammelide + Water + proton <=> Cyanuric acid + Cyclopropylamine in the cytosol. N-Cyclopropylammelide Hydrolase, encoded by U9C_RS15440.
- Cephalosporin C + Water <=> Acetate + Deacetylcephalosporin C + proton in the cytosol. Cephalosporin-C acetylhdrolase, encoded by WP_002383919.1.
- Dichloromethane + Water <=> 2 Hydrochloric Acid + formaldehyde in the cytosol. Dichloromethane chloride-lyase (chloride-hydrolysing), encoded by U9C_RS16270.
- formaldehyde + Mycothiol + Nicotinamide adenine dinucleotide <=> proton + Nicotinamide adenine dinucleotide - reduced + S-Formylmycothiol in the cytosol. formaldehyde:NAD+ oxidoreductase (mycothiol-formylating), encoded by WP_002381968.1 or U9C_RS10625.
- 5-Deoxy-5-fluorocytidine + Water + proton <=> 5-Deoxy-5-fluorouridine + Ammonium in the cytosol. 5-deoxy-5-fluorocytidine aminohydrolase, encoded by U9C_RS08720.
- N-Formimino-L-aspartate <=> Water + Imidazolone acetate in the cytosol. N-Formimino-L-aspartate hydroxylase, encoded by WP_010729926.1 or U9C_RS18360 or U9C_RS09340.
- Water + N-Formimino-L-aspartate <=> N-Formyl-L-aspartate + Ammonium in the cytosol. N-Formimino-L-aspartate iminohydrolase, encoded by U9C_RS18425.
- 5-Fluorodeoxyuridine + ATP <=> 5-Fluorodeoxyuridine monophosphate + ADP in the cytosol. ATP:5-fluorodeoxyuridine 5-phosphotransferase, encoded by WP_002394772.1.
- 5-Fluorouracil + proton + 5-Phospho-alpha-D-ribose 1-diphosphate <=> 5-Fluorouridine monophosphate + Diphosphate in the cytosol. 5-fluorouridine monophosphate:diphosphate phospho-alpha-D-ribosyl-transferase, encoded by U9C_RS13250 or WP_010729965.1.
- Water + 2-(2-Hydroxyphenyl)benzenesulfinate <=> 2-Hydroxybiphenyl + proton + Sulfite in the cytosol. 2-hydroxybiphenyl-2-sulfinate sulfohydrolase, encoded by WP_002365582.1.
- epsilon-Caprolactam + Water <=> 6-Aminohexanoate in the cytosol. 2-Hydroxy-cyclohexan-1-one amidohydrolase, encoded by U9C_RS18360 or WP_010729926.1 or U9C_RS09340.
- proton + 2-Hydroxy-1,3-benzenedicarboxylic acid <=> Carbon dioxide + Salicylic acid, o-Hydroxybenzoic acid in the cytosol. 2-Hydroxyisophthalate Decarboxylase, encoded by WP_002355939.1.
- Chloral Hydrate + proton + Nicotinamide adenine dinucleotide - reduced => Trichloroethanol + Water + Nicotinamide adenine dinucleotide in the cytosol. Trichloroethanol:NAD+ Oxidoreductase (EC 1.1.1.1), encoded by U9C_RS08315 or WP_002365378.1 or WP_002363992.1 or U9C_RS12550. KEGG R07105.
- 2-Hydroxy-4-hydroxymethyl-benzaldehyde + Water + Nicotinamide adenine dinucleotide <=> 4-Hydroxymethylsalicylate + 2 proton + Nicotinamide adenine dinucleotide - reduced in the cytosol. 4-Hydroxymethylsalicylaldehyde: NAD+ Oxidoreductase, encoded by WP_002381968.1 or U9C_RS10625.
- 1-Hydroxy-2-naphthaldehyde + Water + Nicotinamide adenine dinucleotide <=> 1-Hydroxy-2-naphthoate + 2 proton + Nicotinamide adenine dinucleotide - reduced in the cytosol. 1-Hydroxy-2-naphthaldehyde: NAD+ Oxidoreductase, encoded by WP_002381968.1 or U9C_RS10625.
- 4-Hydroxy-5-phenyltetrahydro-1,3-oxazin-2-one + Nicotinamide adenine dinucleotide <=> 5-Phenyl-1,3-oxazinane-2,4-dione + proton + Nicotinamide adenine dinucleotide - reduced in the cytosol. 4-hydroxy-5-phenyltetrahydro-1,3-oxazin-2-one:NAD+ oxidoreductase, encoded by U9C_RS12550 or WP_002363992.1 or WP_002365378.1 or U9C_RS08315.
- ATP + Deoxy-5-methylcytidylate <=> 5-Methyldeoxycytidine diphosphate + ADP in the cytosol. ATP:5-methyldeoxycytidine-5-phosphate phosphotransferase, encoded by WP_002356761.1.
- Water + 2-Hydroxy-3-methylbenzaldehyde + Nicotinamide adenine dinucleotide <=> 3-Methylsalicylate + 2 proton + Nicotinamide adenine dinucleotide - reduced in the cytosol. 3-Methylsalicylaldehyde: NAD+ Oxidoreductase, encoded by WP_002381968.1 or U9C_RS10625.
- 1-Naphthaldehyde + Water + Nicotinamide adenine dinucleotide <=> alpha-Naphthoic acid + 2 proton + Nicotinamide adenine dinucleotide - reduced in the cytosol. 1-Naphthaldehyde: NAD+ Oxidoreductase, encoded by U9C_RS10625 or WP_002381968.1.
- 2-Naphthaldehyde + Water + Nicotinamide adenine dinucleotide <=> beta-Naphthoic acid + 2 proton + Nicotinamide adenine dinucleotide - reduced in the cytosol. 2-Naphthaldehyde: NAD+ Oxidoreductase, encoded by WP_002381968.1 or U9C_RS10625.
- 2-Phenyl-1,3-propanediol monocarbamate + Nicotinamide adenine dinucleotide <=> 3-Carbamoyl-2-phenylpropionaldehyde + proton + Nicotinamide adenine dinucleotide - reduced in the cytosol. 2-phenyl-1,3-propanediol monocarbamate:NAD+ oxidoreductase, encoded by U9C_RS12550 or WP_002363992.1 or WP_002365378.1 or U9C_RS08315.
- ATP + Streptomycin <=> ADP + Streptomycin 6-phosphate in the cytosol. ATP:streptomycin 6-phosphotransferase, encoded by WP_002355594.1 or U9C_RS07575.
- Nicotinamide adenine dinucleotide + trans-3-Chloro-2-propene-1-ol <=> proton + Nicotinamide adenine dinucleotide - reduced + trans-3-Chloroallyl aldehyde in the cytosol. trans-3-Chloro-2-propene-1-ol:NAD+ oxidoreductase, encoded by U9C_RS12550 or WP_002363992.1 or WP_002365378.1 or U9C_RS08315.
- 6-Thioinosine 5-monophosphate + Water + Nicotinamide adenine dinucleotide <=> 6-Thioxanthine 5-monophosphate + proton + Nicotinamide adenine dinucleotide - reduced in the cytosol. 6-thioinosine 5-monophosphate:NAD+ oxidoreductase, encoded by WP_002355966.1.
- ATP + Viomycin <=> ADP + proton + O-Phosphoviomycin in the cytosol. ATP:viomycin O-phosphotransferase, encoded by WP_002356498.1 or WP_002387466.1 or WP_002355572.1 or U9C_RS15260 or WP_002372260.1.

Genes: WP_002355939.1, U9C_RS08315, WP_002365378.1, WP_002363992.1, U9C_RS12550, U9C_RS10625, WP_002381968.1, WP_002388302.1, WP_002362827.1, WP_002365023.1, U9C_RS15850, U9C_RS15440, WP_002383919.1, U9C_RS16270, U9C_RS08720, WP_010729926.1, U9C_RS18360, U9C_RS09340, U9C_RS18425, WP_002394772.1, U9C_RS13250, WP_010729965.1, WP_002365582.1, WP_002356761.1, WP_002355594.1, U9C_RS07575, WP_002355966.1, WP_002356498.1, WP_002387466.1, WP_002355572.1, U9C_RS15260, WP_002372260.1